One subsystem of SRR9274765.asm1 (Gibbons-Lab/2021_microbiome_course_data), a genome-scale metabolic model of an organism or community that the file does not name: 21 reactions and 20 genes.
The model file names no subsystems; reactions are grouped by the subsystem or pathway that their identifiers have in BiGG, VMH, KEGG or MetaCyc, so a group may be only a fragment of its pathway.

1. L 3 aminoisobutyrate transaminase
   L-Alanine + (S)-Methylmalonate semialdehyde <-> L-3-Amino-isobutanoate + Pyruvate  (cytosol)
   Genes: k141_15_35

2. 2-aceto-2-hydroxybutanoate synthase, EC 2.2.1.6
   2-Oxobutanoate + H+ + Pyruvate -> (S)-2-Aceto-2-hydroxybutanoate + CO2  (cytosol)
   Genes: k141_117_21 or k141_12_5 or k141_160_56 or (k141_12_5 and k141_160_56)

3. Ketol-acid reductoisomerase (2-Acetolactate), EC 1.1.1.86
   (S)-2-Aceto-2-hydroxybutanoate + H+ + NADPH <-> (R)-2,3-Dihydroxy-3-methylpentanoate + NADP+  (cytosol)
   Genes: k141_165_2

4. Dihydroxy-acid dehydratase (2,3-dihydroxy-3-methylpentanoate), EC 4.2.1.9
   (R)-2,3-Dihydroxy-3-methylpentanoate -> (S)-3-Methyl-2-oxopentanoate + H2O  (cytosol)
   Genes: k141_12_4

5. Isoleucine transaminase, EC 2.6.1.42
   2-Oxoglutarate + L-Isoleucine <-> (S)-3-Methyl-2-oxopentanoate + L-Glutamate  (cytosol)
   Genes: k141_32_41

6. Leucine transaminase, EC 2.6.1.42, 2.6.1.6, 2.6.1.67
   2-Oxoglutarate + L-Leucine <-> 4-Methyl-2-oxopentanoate + L-Glutamate  (cytosol)
   Genes: k141_32_41

7. Valine transaminase, EC 2.6.1.42, 2.6.1.6
   2-Oxoglutarate + L-Valine <-> 3-Methyl-2-oxobutanoate + L-Glutamate  (cytosol)
   Genes: k141_32_41 or k141_58_9

8. 2-isopropylmalate synthase, EC 2.3.3.13
   3-Methyl-2-oxobutanoate + Acetyl-CoA + H2O -> 3-Carboxy-3-hydroxy-4-methylpentanoate + CoA + H+  (cytosol)
   Genes: k141_115_3 or k141_115_6

9. 2-isopropylmalate hydratase, EC 4.2.1.33
   2-Isopropylmaleate + H2O <-> 3-Carboxy-3-hydroxy-4-methylpentanoate  (cytosol)
   Genes: k141_115_4 or k141_115_5 or (k141_115_4 and k141_115_5)

10. Acetolactate synthase, EC 2.2.1.6
   H+ + 2 Pyruvate -> (S)-2-Acetolactate + CO2  (cytosol)
   Genes: k141_117_21 or k141_12_5 or k141_133_49 or k141_160_56 or (k141_12_5 and k141_160_56)

11. Ketol-acid reductoisomerase (2,3-dihydroxy-3-methylbutanoate), EC 1.1.1.383, 1.1.1.86
   (R)-2,3-Dihydroxy-3-methylbutanoate + NADP+ <-> (S)-2-Acetolactate + H+ + NADPH  (cytosol)
   Genes: k141_165_2

12. Dihydroxy-acid dehydratase (2,3-dihydroxy-3-methylbutanoate), EC 4.2.1.9
   (R)-2,3-Dihydroxy-3-methylbutanoate -> 3-Methyl-2-oxobutanoate + H2O  (cytosol)
   Genes: k141_12_4

13. IBHH
   2 methylbutyraldehyde + NADH <-> H+ + Isobutanol + NAD+  (cytosol)
   Genes: k141_148_3

14. 3-isopropylmalate dehydrogenase, EC 1.1.1.85
   3-Carboxy-2-hydroxy-4-methylpentanoate + NAD+ -> 3-Carboxy-4-methyl-2-oxopentanoate + H+ + NADH  (cytosol)
   Genes: k141_115_2 or k141_176_32

15. 2-Oxo-4-methyl-3-carboxypentanoate decarboxylation, EC 1.1.1.85
   3-Carboxy-4-methyl-2-oxopentanoate + H+ -> 4-Methyl-2-oxopentanoate + CO2  (cytosol)
   Genes: k141_115_2 or k141_176_32 (can also be spontaneous)

16. 3-isopropylmalate dehydratase, EC 4.2.1.33
   3-Carboxy-2-hydroxy-4-methylpentanoate <-> 2-Isopropylmaleate + H2O  (cytosol)
   Genes: k141_115_4 or k141_115_5 or (k141_115_4 and k141_115_5)

17. Isovaleryl CoA synthetase
   3-Methylbutanoic acid + ATP + CoA -> AMP + Isovaleryl-CoA + Diphosphate  (cytosol)
   Genes: k141_151_23

18. MB2CFO
   FAD + 2-methylbutanoyl-CoA -> Trans-2-Methylbut-2-enoyl-CoA + FADH2 + 4 H+  (cytosol)
   Genes: k141_70_14

19. Methylmalonate semialdehyde dehydrogenase, EC 1.2.1.27
   2-Methyl-3-oxopropanoate + CoA + NAD+ -> CO2 + NADH + Propanoyl-CoA  (cytosol)
   Genes: k141_144_32

20. L-threonine deaminase, EC 4.3.1.19
   L-Threonine -> 2-Oxobutanoate + Ammonium  (cytosol)
   Genes: k141_12_5 or k141_133_49 or k141_95_7

21. Isoleucine biosynthesi step i
   2-Oxobutanoate + Hydroxy ethyl Thiamin diphosphate -> (S)-2-Aceto-2-hydroxybutanoate + Thiamine diphosphate  (cytosol)
   Genes: k141_12_5

Subsystem: Valine, leucine, and isoleucine metabolism